adenosine ribonucleotides de novo biosynthesis in an organism or community that the file does not name
Subsystem of metaCycRxns (SysBioChalmers/RAVEN), a genome-scale metabolic model of an organism or community that the file does not name. It holds 3 reactions.

1. IMP:L-aspartate ligase (GDP-forming), EC 6.3.4.4
   GTP + IMP + L-Aspartate -> Adenylosuccinate + GDP + 2 H+ + Phosphate

2. N6-(1,2-Dicarboxyethyl)AMP AMP-lyase, EC 4.3.2.2
   Adenylosuccinate <-> AMP + Fumarate

3. ATP:AMP phosphotransferase, EC 2.7.4.3
   AMP + ATP <-> 2 ADP